One subsystem of AGORA2 Propionibacterium sp 5 U 42AFAA, a genome-scale metabolic model of Propionibacterium sp 5 U 42AFAA, version 2.01: 4 reactions and 5 genes.
Reactions are grouped by the subsystem they have in other AGORA2 strains.

1. UTP-Glucose-1-Phosphate Uridylyltransferase, EC 2.7.7.9
   D-Glucose 1-phosphate + proton + UTP ⇌ Diphosphate + UDPglucose  (cytoplasm)
   Genes: HMPREF1003_RS06465
   MetaNetX MNXR69105

2. UDPglucose 4-Epimerase, EC 5.1.3.2
   UDPglucose ⇌ UDP-D-galactose(2-)  (cytoplasm)
   Genes: HMPREF1003_RS08520
   KEGG R00291; MetaNetX MNXR105057

3. b-galactosidase, EC 3.2.1.23
   Water + Lactose → D-Galactose + D-glucose  (cytoplasm)
   Genes: HMPREF1003_RS02005
   MetaNetX MNXR93705

4. Galactokinase, EC 2.7.1.6
   ATP + D-Galactose → ADP + D-galactopyranose 1-phosphate + proton  (cytoplasm)
   Genes: HMPREF1003_RS09675 or HMPREF1003_RS09215
   MetaNetX MNXR32659

Genes: HMPREF1003_RS09675, HMPREF1003_RS09215, HMPREF1003_RS06465, HMPREF1003_RS02005, HMPREF1003_RS08520

Subsystem: Galactose metabolism